Cardiolipin Biosynthesis CL(10:0/17:0/i-24:0/25:0) (SMP0178588, PW180280)

Organism: Homo sapiens
Category: Metabolic

Description:
Cardiolipin (CL) is an important component of the inner mitochondrial membrane where it constitutes about 20% of the total lipid composition. It is essential for the optimal function of numerous enzymes that are involved in mitochondrial energy metabolism (Wikipedia). Cardiolipin biosynthesis occurs mainly in the mitochondria, but there also exists an alternative synthesis route for CDP-diacylglycerol that takes place in the endoplasmic reticulum. This second route may supplement this pathway. All membrane-localized enzymes are coloured dark green in the image. First, dihydroxyacetone phosphate (or glycerone phosphate) from glycolysis is used by the cytosolic enzyme glycerol-3-phosphate dehydrogenase [NAD(+)] to synthesize sn-glycerol 3-phosphate. Second, the mitochondrial outer membrane enzyme glycerol-3-phosphate acyltransferase esterifies an acyl-group to the sn-1 position of sn-glycerol 3-phosphate to form 1-acyl-sn-glycerol 3-phosphate (lysophosphatidic acid or LPA). Third, the enzyme 1-acyl-sn-glycerol-3-phosphate acyltransferase converts LPA into phosphatidic acid (PA or 1,2-diacyl-sn-glycerol 3-phosphate) by esterifying an acyl-group to the sn-2 position of the glycerol backbone. PA is then transferred to the inner mitochondrial membrane to continue cardiolipin synthesis. Fourth, magnesium-dependent phosphatidate cytidylyltransferase catalyzes the conversion of PA into CDP-diacylglycerol. Fifth, CDP-diacylglycerol--glycerol-3-phosphate 3-phosphatidyltransferase synthesizes phosphatidylglycerophosphate (PGP). Sixth, phosphatidylglycerophosphatase and protein-tyrosine phosphatase dephosphorylates PGP to form phosphatidylglycerol (PG). Last, cardiolipin synthase catalyzes the synthesis of cardiolipin by transferring a phosphatidyl group from a second CDP-diacylglycerol to PG. It requires a divalent metal cation cofactor.

References:
PMID 16678169, PMID 21173190, PMID 22409430, PMID 18238778, PMID 16460752, PMID 24549054, PMID 7772607, PMID 14702039, PMID 17974005